One subsystem of ModelinRefCondition_dgdg160_c (bgoli/cbmpy-dev), a genome-scale metabolic model of an organism or community that the file does not name: 3 reactions.
The model file names no subsystems; reactions are grouped by the subsystem or pathway that their identifiers have in BiGG, VMH, KEGG or MetaCyc, so a group may be only a fragment of its pathway.

- CO2 + H2O + Phosphoenolpyruvate → H+ + Phosphate + Oxaloacetate in the cytosol. phosphoenolpyruvate carboxylase (EC 4.1.1.31), no gene assigned.
- H2O + Diphosphate → H+ + 2 Phosphate in the cytosol. inorganic diphosphatase (EC 3.6.1.1), no gene assigned.
- NADP+ + L-Malate → CO2 + NADPH + Pyruvate in the cytosol. malic enzyme (NAD) (EC 1.1.1.38, 1.1.1.39), no gene assigned.

Subsystem: Anaplerotic Reactions